One subsystem of SRR9275304.asm1 (Gibbons-Lab/2021_microbiome_course_data), a genome-scale metabolic model of an organism or community that the file does not name: 5 reactions and 3 genes.
The model file names no subsystems; reactions are grouped by the subsystem or pathway that their identifiers have in BiGG, VMH, KEGG or MetaCyc, so a group may be only a fragment of its pathway.

1. DCMP deaminase, EC 3.5.4.12
   DCMP + H2O + H+ => DUMP + Ammonium  (cytosol)
   Rhea 22924, 22925; KEGG R01663; MetaNetX MNXR97185

2. DCTP deaminase, EC 3.5.4.13
   CTP + H2O + H+ => Ammonium + UTP  (cytosol)
   Genes: k141_4_22
   Rhea 30335, 30336; KEGG R00568; MetaNetX MNXR97202

3. RNTR4_2
   Reduced FMN + UTP => DUTP + FMN C17H19N4O9P + H2O  (cytosol)
   Genes: k141_37_27

4. Pyruvate kinase(5), EC 2.7.1.40
   H+ + IDP + Phosphoenolpyruvate => ITP + Pyruvate  (cytosol)
   Genes: k141_38_167
   KEGG R00724; MetaNetX MNXR103374

5. RNTR3_2
   CTP + Reduced FMN => DCTP + FMN C17H19N4O9P + H2O  (cytosol)
   Genes: k141_37_27

Genes: k141_4_22, k141_38_167, k141_37_27

Subsystem: Pyrimidine metabolism